AGORA 1.03 Weissella paramesenteroides ATCC 33313: Glycine, serine, alanine, and threonine metabolism
Organism: Weissella paramesenteroides ATCC 33313
12 reactions and 12 genes.

1. L-2-amino-3-oxobutanoate decarboxylation (spontaneous), EC 1.1.1.381
   L-2-amino-3-oxobutanoic acid + H+ => ammonioacetone + CO2  (cytosol)

2. aspartate kinase, irreversible
   L-aspartate(1-) + ATP => 4-Phospho-L-aspartate + ADP  (cytosol)
   Genes: 585506.3.peg.332

3. aspartate-semialdehyde dehydrogenase, EC 1.2.1.11
   L-Aspartate 4-semialdehyde + NADP+ + phosphate <=> 4-Phospho-L-aspartate + H+ + NADPH  (cytosol)
   Genes: 585506.3.peg.324

4. Glycine Hydroxymethyltransferase, Reversible, EC 2.1.2.1
   L-serine + 5,6,7,8-Tetrahydrofolate <=> Glycine + H2O + 5,10-Methylenetetrahydrofolate  (cytosol)
   Genes: 585506.3.peg.866

5. glycerate dehydrogenase
   H+ + 3-hydroxypyruvate + NADH <=> D-glycerate + NAD+  (cytosol)
   Genes: 585506.3.peg.1066

6. Glycerate dehydrogenase (NADP)
   H+ + 3-hydroxypyruvate + NADPH <=> D-glycerate + NADP+  (cytosol)
   Genes: 585506.3.peg.1066

7. homoserine dehydrogenase (NADH)
   L-homoserine + NAD+ <=> L-Aspartate 4-semialdehyde + H+ + NADH  (cytosol)
   Genes: 585506.3.peg.1100

8. homoserine dehydrogenase (NADPH), EC 1.1.1.3
   L-homoserine + NADP+ <=> L-Aspartate 4-semialdehyde + H+ + NADPH  (cytosol)
   Genes: 585506.3.peg.1100

9. homoserine kinase, EC 2.7.1.39
   ATP + L-homoserine => ADP + H+ + O-phosphonato-L-homoserine(2-)  (cytosol)
   Genes: 585506.3.peg.1428

10. Threonine Synthase, EC 4.2.3.1
   H2O + O-phosphonato-L-homoserine(2-) => phosphate + L-threonine  (cytosol)

11. 3-Phospho-D-glycerateNAD+ 2-oxidoreductase
   3-Phospho-D-glycerate + NAD+ <=> 3-phosphonatooxypyruvate(3-) + H+ + NADH  (cytosol)
   Genes: 585506.3.peg.1053 or 585506.3.peg.120 or 585506.3.peg.1362 or 585506.3.peg.1403 or 585506.3.peg.256

12. d_Serine deaminase, EC 4.3.1.18
   D-serine => Ammonium + pyruvate  (cytosol)
   Genes: 585506.3.peg.1014

Genes: 585506.3.peg.324, 585506.3.peg.332, 585506.3.peg.866, 585506.3.peg.1066, 585506.3.peg.1100, 585506.3.peg.1428, 585506.3.peg.1053, 585506.3.peg.120, 585506.3.peg.1362, 585506.3.peg.1403, 585506.3.peg.256, 585506.3.peg.1014